# Degradation of aromatic compounds - Globicatella sanguinis
KEGG pathway gsg01220
Organism: Globicatella sanguinis (Prokaryotes > Bacteria > Bacilli > Globicatella)
Genes are placed on KEGG's reference pathway by orthology. The organism may not use every step.
Only part of this genome's gene assignments is listed here.
Class: Pathway map

Microorganisms are known to be capable of degrading diverse chemical substances including man-made chemicals in the environment that are mostly aromatic compounds. This diagram illustrates combination patterns of reaction modules for biodegradation of aromatic compounds, consisting of three main types of ring dihydroxylation modules, followed by meta- or ortho-cleavage modules, together with an optional preprocessing module for converting methyl group to carboxyl group on the aromatic ring.

## Reactions
* Acetaldehyde => Acetyl-CoA. Acetaldehyde + CoA + NAD+ <=> Acetyl-CoA + NADH + H+ (R00228, EC 1.2.1.10). Catalysed by acetaldehyde dehydrogenase / alcohol dehydrogenase: adhE (CYJ72_001500).
* 1-Hydroxymethylnaphthalene => 1-Naphthaldehyde. 1-Hydroxymethylnaphthalene + NAD+ <=> 1-Naphthaldehyde + NADH + H+ (R06917, EC 1.1.1.1). Catalysed by acetaldehyde dehydrogenase / alcohol dehydrogenase: adhE.
* (2-Naphthyl)methanol => 2-Naphthaldehyde. (2-Naphthyl)methanol + NAD+ <=> 2-Naphthaldehyde + NADH + H+ (R06927, EC 1.1.1.1). Catalysed by acetaldehyde dehydrogenase / alcohol dehydrogenase: adhE.
